Intracellular source/sink in Pseudomonas putida KT2440
Subsystem of m9-EX_glc_e:7.44-controlContext_Model (extrevaro/e-merlin), a genome-scale metabolic model of Pseudomonas putida KT2440. It holds 1 reaction.
The model file names no subsystems; reactions are grouped by the subsystem or pathway that their identifiers have in BiGG, VMH, KEGG or MetaCyc, so a group may be only a fragment of its pathway.

Boundary reactions, cytosol, enters the system: Peptide pqqA from Pseudomonas putida MWTKPAYTDLRIGFEVTMYFANR.